One subsystem of Lactobacillus equigenerosi DSM 18793 = JCM 14505 (Tjmoutinho/Lactobacillus), a genome-scale metabolic model of Limosilactobacillus equigenerosi DSM 18793 = JCM 14505: 5 reactions and 6 genes.
The model file names no subsystems; reactions are grouped by the subsystem or pathway that their identifiers have in BiGG, VMH, KEGG or MetaCyc, so a group may be only a fragment of its pathway.

reaction | equation | compartment | EC | gene rule | PMID
ATP:D-glyceraldehyde 3-phosphotransferase | ATP + D-Glyceraldehyde <-> ADP + H+ + Glyceraldehyde3-phosphate | cytosol | 2.7.1.28 | 1423742_._4_._peg_._977 | -
D-Glucitol:NAD+ 2-oxidoreductase | NAD + Sorbitol <-> NADH + H+ + D-Fructose | cytosol | 1.1.1.124, 1.1.1.138, 1.1.1.14 | 1423742_._4_._peg_._1201 or 1423742_._4_._peg_._173 | -
ATP:D-fructose 1-phosphotransferase | ATP + D-Fructose <-> ADP + H+ + D-fructose-1-phosphate | cytosol | 2.7.1.3 | 1423742_._4_._peg_._1103 | -
ATP:D-fructose-1-phosphate 6-phosphotransferase | ATP + D-fructose-1-phosphate <-> ADP + H+ + D-fructose-1,6-bisphosphate | cytosol | 2.7.1.56 | 1423742_._4_._peg_._1185 | -
L-Rhamnulose-1-phosphate lactaldehyde-lyase | L-Rhamnulose 1-phosphate <-> Glycerone-phosphate + L-Lactaldehyde | cytosol | 4.1.2.19 | 1423742_._4_._peg_._1155 | -

Genes: 1423742_._4_._peg_._977, 1423742_._4_._peg_._1185, 1423742_._4_._peg_._1103, 1423742_._4_._peg_._1201, 1423742_._4_._peg_._173, 1423742_._4_._peg_._1155

Subsystem: Fructose and mannose metabolism